A KEGG organism pathway
Organism: Vibrio sp. D3 (Prokaryotes > Bacteria > other Gammaproteobacteria > Vibrio)
Projected from a reference pathway through KEGG orthologs, so not all of it need apply to this organism.
Only part of this genome's gene assignments is listed here.

Reaction sequence 1 (genes listed for only part of it)
1) L-Aspartate => 4-Phospho-L-aspartate. ATP + L-Aspartate <=> ADP + 4-Phospho-L-aspartate (R00480, EC 2.7.2.4). Catalysed by aspartate kinase: ACHFJ9_14855; bifunctional aspartokinase / homoserine dehydrogenase 1: thrA (ACHFJ9_10390).
2) 4-Phospho-L-aspartate => L-Aspartate 4-semialdehyde. Reaction R02291.
3) L-Aspartate 4-semialdehyde <=> L-Homoserine. L-Homoserine + NAD+ <=> L-Aspartate 4-semialdehyde + NADH + H+ (R01773, EC 1.1.1.3). Catalysed by bifunctional aspartokinase / homoserine dehydrogenase 1: thrA. Alternatively: L-Homoserine + NADP+ <=> L-Aspartate 4-semialdehyde + NADPH + H+ (R01775, EC 1.1.1.3). Catalysed by bifunctional aspartokinase / homoserine dehydrogenase 1: thrA.
4) L-Homoserine <=> O-Succinyl-L-homoserine. Succinyl-CoA + L-Homoserine <=> CoA + O-Succinyl-L-homoserine (R01777, EC 2.3.1.46). Catalysed by homoserine O-succinyltransferase/O-acetyltransferase: metA (ACHFJ9_14700).
5) O-Succinyl-L-homoserine => L-Cystathionine. O-Succinyl-L-homoserine + L-Cysteine <=> L-Cystathionine + Succinate (R03260, EC 2.5.1.48). Catalysed by cystathionine gamma-synthase: ACHFJ9_21490.
6) From the product of step 3: L-Homoserine => O-Phospho-L-homoserine. ATP + L-Homoserine <=> ADP + O-Phospho-L-homoserine (R01771, EC 2.7.1.39). Catalysed by homoserine kinase: thrB (ACHFJ9_10395).
7) O-Phospho-L-homoserine => L-Cystathionine. Reaction R13363.
8) L-Cystathionine => L-Homocysteine. Reaction R01286.
9) L-Homocysteine => L-Methionine. 5-Methyltetrahydrofolate + L-Homocysteine <=> Tetrahydrofolate + L-Methionine (R00946, EC 2.1.1.13). Catalysed by 5-methyltetrahydrofolate--homocysteine methyltransferase: metH (ACHFJ9_21220).

Reaction sequence 2 (genes listed for only part of it)
1) L-Methionine => S-Adenosyl-L-methionine. Orthophosphate + Diphosphate + S-Adenosyl-L-methionine <=> ATP + L-Methionine + H2O (R00177, EC 2.5.1.6). Catalysed by S-adenosylmethionine synthetase: metK (ACHFJ9_20455).
2) S-Adenosyl-L-methionine => S-Adenosyl-L-homocysteine. S-Adenosyl-L-methionine + DNA cytosine <=> S-Adenosyl-L-homocysteine + 5-Methylcytosine in DNA (R04858, EC 2.1.1.37). Catalysed by DNA (cytosine-5)-methyltransferase 1: dcm (ACHFJ9_11225).
3) S-Adenosyl-L-homocysteine => L-Homocysteine. Reaction R00192.
4) L-Serine + L-Homocysteine => L-Cystathionine. Reaction R01290.

Further reactions
- 5'-Methylthioadenosine => 5-Methylthio-D-ribose. 5'-Methylthioadenosine + H2O <=> Adenine + 5-Methylthio-D-ribose (R01401, EC 3.2.2.9). Catalysed by adenosylhomocysteine nucleosidase: mtnN (ACHFJ9_10315).
- S-Adenosyl-L-homocysteine => S-Ribosyl-L-homocysteine. S-Adenosyl-L-homocysteine + H2O <=> S-Ribosyl-L-homocysteine + Adenine (R00194, EC 3.2.2.9). Catalysed by adenosylhomocysteine nucleosidase: mtnN.
- L-Serine <=> O-Acetyl-L-serine. L-Serine + Acetyl-CoA <=> O-Acetyl-L-serine + CoA (R00586, EC 2.3.1.30). Catalysed by serine O-acetyltransferase: cysE (ACHFJ9_21855).
- L-Homoserine => O-Acetyl-L-homoserine. Acetyl-CoA + L-Homoserine <=> CoA + O-Acetyl-L-homoserine (R01776, EC 2.3.1.31). Catalysed by homoserine O-succinyltransferase/O-acetyltransferase: metA.
- O-Acetyl-L-homoserine => L-Homocysteine. O-Acetyl-L-homoserine + Thiosulfate + Thioredoxin + H+ <=> L-Homocysteine + Sulfite + Thioredoxin disulfide + Acetate (R02026). Catalysed by cystathionine gamma-synthase: ACHFJ9_21490.
- O-Acetyl-L-homoserine => L-Cystathionine. O-Acetyl-L-homoserine + L-Cysteine <=> L-Cystathionine + Acetate (R03217, EC 2.5.1.48). Catalysed by cystathionine gamma-synthase: ACHFJ9_21490.
- O-Succinyl-L-homoserine => 2-Oxobutanoate. O-Succinyl-L-homoserine + H2O <=> 2-Oxobutanoate + Succinate + Ammonia (R00999, EC 2.5.1.48). Catalysed by cystathionine gamma-synthase: ACHFJ9_21490.
- 2-Oxobutanoate <=> (S)-2-Aminobutanoate. (S)-2-Aminobutanoate + 2-Oxoglutarate <=> 2-Oxobutanoate + L-Glutamate (R10991, EC 2.6.1.42). Catalysed by branched-chain amino acid aminotransferase: ilvE (ACHFJ9_23005).
- (S)-2-Aminobutanoate => gamma-L-Glutamyl-L-2-aminobutyrate. ATP + L-Glutamate + (S)-2-Aminobutanoate <=> ADP + Orthophosphate + gamma-L-Glutamyl-L-2-aminobutyrate (R10993, EC 6.3.2.2). Catalysed by glutamate---cysteine ligase: gshA (ACHFJ9_20085).
- O-Succinyl-L-homoserine => L-Homocysteine. O-Succinyl-L-homoserine + Hydrogen sulfide <=> L-Homocysteine + Succinate (R01288, EC 2.5.1.48). Catalysed by cystathionine gamma-synthase: ACHFJ9_21490.
- O-Phospho-L-serine <=> 3-Phosphonooxypyruvate. O-Phospho-L-serine + 2-Oxoglutarate <=> 3-Phosphonooxypyruvate + L-Glutamate (R04173, EC 2.6.1.52). Catalysed by phosphoserine aminotransferase: serC (ACHFJ9_14125).
- 3-Phosphonooxypyruvate <=> 3-Phospho-D-glycerate. 3-Phospho-D-glycerate + NAD+ <=> 3-Phosphonooxypyruvate + NADH + H+ (R01513, EC 1.1.1.95). Catalysed by D-3-phosphoglycerate dehydrogenase / 2-oxoglutarate reductase: serA (ACHFJ9_20395).
- (2R)-3-Sulfolactate <=> 3-Sulfopyruvate. (2R)-3-Sulfolactate + NAD+ <=> 3-Sulfopyruvate + NADH + H+ (R07136, EC 1.1.1.37). Catalysed by malate dehydrogenase: mdh (ACHFJ9_09615).

Name of this pathway: Cysteine and methionine metabolism - Vibrio sp. D3
KEGG pathway vii00270
Class: Metabolism > Amino acid metabolism

Cysteine and methionine are sulfur-containing amino acids. Cysteine is synthesized from serine through different pathways in different organism groups. In bacteria and plants, cysteine is converted from serine (via acetylserine) by transfer of hydrogen sulfide. In animals, methionine-derived homocysteine is used as sulfur source and its condensation product with serine (cystathionine) is converted to cysteine. Cysteine is metabolized to pyruvate in multiple routes. Methionine is an essential amino acid, which animals cannot synthesize. In bacteria and plants, methionine is synthesized from aspartate. S-Adenosylmethionine (SAM), synthesized from methionine and ATP, is a methyl group donor in many important transfer reactions including DNA methylation for regulation of gene expression. SAM may also be used to regenerate methionine in the methionine salvage pathway.

Modules complete in this genome
- Cysteine biosynthesis, serine => cysteine (M00021)
